163 (emmaatlls/git_repository_emma): Transport, ABC system
Organism: an organism or community that the file does not name
35 reactions and 62 genes.
The model file names no subsystems; reactions are grouped by the subsystem or pathway that their identifiers have in BiGG, VMH, KEGG or MetaCyc, so a group may be only a fragment of its pathway.

1. GABA transport via ABC system  periplasm
   4-Aminobutanoate [periplasm] + ATP [cytosol] + H2O [cytosol] -> 4-Aminobutanoate [cytosol] + ADP [cytosol] + H+ [cytosol] + Phosphate [cytosol]
   Genes: PLDIME_00182 and PLDIME_00184

2. D amino valeric acid transport via ABC system  periplasm
   5-Aminopentanoate [periplasm] + ATP [cytosol] + H2O [cytosol] -> 5-Aminopentanoate [cytosol] + ADP [cytosol] + H+ [cytosol] + Phosphate [cytosol]
   Genes: PLDIME_00830 and PLDIME_00831 and PLDIME_00832 and PLDIME_00833 and PLDIME_00834

3. L Alaninylglutamate  LalaLglu  transport via ABC system  periplasm
   L-alanine-L-glutamate [periplasm] + ATP [cytosol] + H2O [cytosol] -> L-alanine-L-glutamate [cytosol] + ADP [cytosol] + H+ [cytosol] + Phosphate [cytosol]
   Genes: (PLDIME_01292 and PLDIME_01296 and PLDIME_01297 and PLDIME_01298 and PLDIME_01299) or (PLDIME_01293 and PLDIME_01296 and PLDIME_01297 and PLDIME_01298 and PLDIME_01299) or (PLDIME_01295 and PLDIME_01296 and PLDIME_01297 and PLDIME_01298 and PLDIME_01299)

4. L Alaninylhistidine  Ala His  transport via ABC system  periplasm
   L alaninylhistidine [periplasm] + ATP [cytosol] + H2O [cytosol] -> ADP [cytosol] + L alaninylhistidine [cytosol] + H+ [cytosol] + Phosphate [cytosol]
   Genes: (PLDIME_01292 and PLDIME_01296 and PLDIME_01297 and PLDIME_01298 and PLDIME_01299) or (PLDIME_01293 and PLDIME_01296 and PLDIME_01297 and PLDIME_01298 and PLDIME_01299) or (PLDIME_01295 and PLDIME_01296 and PLDIME_01297 and PLDIME_01298 and PLDIME_01299)

5. L Alaninylleucine  Ala Leu  transport via ABC system  periplasm
   L alaninylleucine [periplasm] + ATP [cytosol] + H2O [cytosol] -> ADP [cytosol] + L alaninylleucine [cytosol] + H+ [cytosol] + Phosphate [cytosol]
   Genes: (PLDIME_01292 and PLDIME_01296 and PLDIME_01297 and PLDIME_01298 and PLDIME_01299) or (PLDIME_01293 and PLDIME_01296 and PLDIME_01297 and PLDIME_01298 and PLDIME_01299) or (PLDIME_01295 and PLDIME_01296 and PLDIME_01297 and PLDIME_01298 and PLDIME_01299)

6. L Alaninylthreonine  Ala thr  transport via ABC system  periplasm
   L alaninylthreonine [periplasm] + ATP [cytosol] + H2O [cytosol] -> ADP [cytosol] + L alaninylthreonine [cytosol] + H+ [cytosol] + Phosphate [cytosol]
   Genes: (PLDIME_01292 and PLDIME_01296 and PLDIME_01297 and PLDIME_01298 and PLDIME_01299) or (PLDIME_01293 and PLDIME_01296 and PLDIME_01297 and PLDIME_01298 and PLDIME_01299) or (PLDIME_01295 and PLDIME_01296 and PLDIME_01297 and PLDIME_01298 and PLDIME_01299)

7. L Alaninyltryptophan  Ala Trp  transport via ABC system  periplasm
   L alaninyltryptophan [periplasm] + ATP [cytosol] + H2O [cytosol] -> ADP [cytosol] + L alaninyltryptophan [cytosol] + H+ [cytosol] + Phosphate [cytosol]
   Genes: (PLDIME_01292 and PLDIME_01296 and PLDIME_01297 and PLDIME_01298 and PLDIME_01299) or (PLDIME_01293 and PLDIME_01296 and PLDIME_01297 and PLDIME_01298 and PLDIME_01299) or (PLDIME_01295 and PLDIME_01296 and PLDIME_01297 and PLDIME_01298 and PLDIME_01299)

8. Beta alanyl L alanine transport via ABC system  periplasm
   ATP [cytosol] + Beta alanylL alanine [periplasm] + H2O [cytosol] -> ADP [cytosol] + Beta alanylL alanine [cytosol] + H+ [cytosol] + Phosphate [cytosol]
   Genes: (PLDIME_01292 and PLDIME_01296 and PLDIME_01297 and PLDIME_01298 and PLDIME_01299) or (PLDIME_01293 and PLDIME_01296 and PLDIME_01297 and PLDIME_01298 and PLDIME_01299) or (PLDIME_01295 and PLDIME_01296 and PLDIME_01297 and PLDIME_01298 and PLDIME_01299)

9. Beta alanyl beta alanine transport via ABC system  periplasm
   ATP [cytosol] + Beta alanyl beta alanine [periplasm] + H2O [cytosol] -> ADP [cytosol] + Beta alanyl beta alanine [cytosol] + H+ [cytosol] + Phosphate [cytosol]
   Genes: (PLDIME_01292 and PLDIME_01296 and PLDIME_01297 and PLDIME_01298 and PLDIME_01299) or (PLDIME_01293 and PLDIME_01296 and PLDIME_01297 and PLDIME_01298 and PLDIME_01299) or (PLDIME_01295 and PLDIME_01296 and PLDIME_01297 and PLDIME_01298 and PLDIME_01299)

10. Beta alanyl L glycine transport via ABC system  periplasm
   ATP [cytosol] + Beta alanylL glycine [periplasm] + H2O [cytosol] -> ADP [cytosol] + Beta alanylL glycine [cytosol] + H+ [cytosol] + Phosphate [cytosol]
   Genes: (PLDIME_01292 and PLDIME_01296 and PLDIME_01297 and PLDIME_01298 and PLDIME_01299) or (PLDIME_01293 and PLDIME_01296 and PLDIME_01297 and PLDIME_01298 and PLDIME_01299) or (PLDIME_01295 and PLDIME_01296 and PLDIME_01297 and PLDIME_01298 and PLDIME_01299)

11. Beta alanyl L leucine transport via ABC system  periplasm
   ATP [cytosol] + Beta alanylL leucine [periplasm] + H2O [cytosol] -> ADP [cytosol] + Beta alanylL leucine [cytosol] + H+ [cytosol] + Phosphate [cytosol]
   Genes: (PLDIME_01292 and PLDIME_01296 and PLDIME_01297 and PLDIME_01298 and PLDIME_01299) or (PLDIME_01293 and PLDIME_01296 and PLDIME_01297 and PLDIME_01298 and PLDIME_01299) or (PLDIME_01295 and PLDIME_01296 and PLDIME_01297 and PLDIME_01298 and PLDIME_01299)

12. Beta alanyl L alanine transport via ABC system  periplasm
   ATP [cytosol] + Beta Alaninamide [periplasm] + H2O [cytosol] -> ADP [cytosol] + Beta Alaninamide [cytosol] + H+ [cytosol] + Phosphate [cytosol]
   Genes: (PLDIME_01292 and PLDIME_01296 and PLDIME_01297 and PLDIME_01298 and PLDIME_01299) or (PLDIME_01293 and PLDIME_01296 and PLDIME_01297 and PLDIME_01298 and PLDIME_01299) or (PLDIME_01295 and PLDIME_01296 and PLDIME_01297 and PLDIME_01298 and PLDIME_01299)

13. Carnosine transport via ABC system  periplasm
   ATP [cytosol] + L-Carnosine [periplasm] + H2O [cytosol] -> ADP [cytosol] + L-Carnosine [cytosol] + H+ [cytosol] + Phosphate [cytosol]
   Genes: (PLDIME_01292 and PLDIME_01296 and PLDIME_01297 and PLDIME_01298 and PLDIME_01299) or (PLDIME_01293 and PLDIME_01296 and PLDIME_01297 and PLDIME_01298 and PLDIME_01299) or (PLDIME_01295 and PLDIME_01296 and PLDIME_01297 and PLDIME_01298 and PLDIME_01299)

14. Choline sulfate ABC transporter
   ATP [cytosol] + Choline sulfate [periplasm] + H2O [cytosol] -> ADP [cytosol] + Choline sulfate [cytosol] + H+ [cytosol] + Phosphate [cytosol]
   Genes: (PLDIME_02122 and PLDIME_02123) or (PLDIME_01302 and PLDIME_01303 and PLDIME_01305) or (PLDIME_01303 and PLDIME_01304 and PLDIME_01305)

15. D lysine transport via ABC system  periplasm
   ATP [cytosol] + H2O [cytosol] + D-Lysine [periplasm] -> ADP [cytosol] + H+ [cytosol] + D-Lysine [cytosol] + Phosphate [cytosol]
   Genes: (PLDIME_00210 and PLDIME_01784) or (PLDIME_01857 and PLDIME_01858 and PLDIME_01859 and PLDIME_01860) or (PLDIME_03645 and PLDIME_03646 and PLDIME_03647 and PLDIME_03649)

16. Glycine betaine transport via ABC system  periplasm
   ATP [cytosol] + N,N-Dimethylglycine [periplasm] + H2O [cytosol] -> ADP [cytosol] + N,N-Dimethylglycine [cytosol] + H+ [cytosol] + Phosphate [cytosol]
   Genes: PLDIME_02655 and PLDIME_02656 and PLDIME_02657

17. Dimethyl sulfone transport via ABC system  periplasm
   ATP [cytosol] + Dimethyl sulfone [periplasm] + H2O [cytosol] -> ADP [cytosol] + Dimethyl sulfone [cytosol] + H+ [cytosol] + Phosphate [cytosol]
   Genes: (PLDIME_01929 and PLDIME_01930 and PLDIME_01931) or (PLDIME_02452 and PLDIME_02454 and PLDIME_02455)

18. D Ornithine transport via ABC system  periplasm
   ATP [cytosol] + H2O [cytosol] + D-Ornithine [periplasm] -> ADP [cytosol] + H+ [cytosol] + D-Ornithine [cytosol] + Phosphate [cytosol]
   Genes: PLDIME_01857 and PLDIME_01858 and PLDIME_01859 and PLDIME_01860

19. D valine transport via ABC system  periplasm
   ATP [cytosol] + H2O [cytosol] + D Valine [periplasm] -> ADP [cytosol] + H+ [cytosol] + Phosphate [cytosol] + D Valine [cytosol]
   Genes: PLDIME_01569 and PLDIME_01570 and PLDIME_01571 and PLDIME_01572 and PLDIME_01573

20. L Glycinylglutamine  Gly Gln  transport via ABC system  periplasm
   ATP [cytosol] + L glycinylglutamine [periplasm] + H2O [cytosol] -> ADP [cytosol] + L glycinylglutamine [cytosol] + H+ [cytosol] + Phosphate [cytosol]
   Genes: (PLDIME_01292 and PLDIME_01296 and PLDIME_01297 and PLDIME_01298 and PLDIME_01299) or (PLDIME_01293 and PLDIME_01296 and PLDIME_01297 and PLDIME_01298 and PLDIME_01299) or (PLDIME_01295 and PLDIME_01296 and PLDIME_01297 and PLDIME_01298 and PLDIME_01299)

21. L Glycinylglutamate  Gly Glu  transport via ABC system  periplasm
   ATP [cytosol] + L glycinylglutamate [periplasm] + H2O [cytosol] -> ADP [cytosol] + L glycinylglutamate [cytosol] + H+ [cytosol] + Phosphate [cytosol]
   Genes: (PLDIME_01292 and PLDIME_01296 and PLDIME_01297 and PLDIME_01298 and PLDIME_01299) or (PLDIME_01293 and PLDIME_01296 and PLDIME_01297 and PLDIME_01298 and PLDIME_01299) or (PLDIME_01295 and PLDIME_01296 and PLDIME_01297 and PLDIME_01298 and PLDIME_01299)

22. L Glycinilglycine  Gly Gly  transport via ABC system  periplasm
   ATP [cytosol] + Glycylglycine [periplasm] + H2O [cytosol] -> ADP [cytosol] + Glycylglycine [cytosol] + H+ [cytosol] + Phosphate [cytosol]
   Genes: (PLDIME_01292 and PLDIME_01296 and PLDIME_01297 and PLDIME_01298 and PLDIME_01299) or (PLDIME_01293 and PLDIME_01296 and PLDIME_01297 and PLDIME_01298 and PLDIME_01299) or (PLDIME_01295 and PLDIME_01296 and PLDIME_01297 and PLDIME_01298 and PLDIME_01299)

23. L Glycinylmethionine  Gly Met  transport via ABC system  periplasm
   ATP [cytosol] + L Glycinylmethionine [periplasm] + H2O [cytosol] -> ADP [cytosol] + L Glycinylmethionine [cytosol] + H+ [cytosol] + Phosphate [cytosol]
   Genes: (PLDIME_01292 and PLDIME_01296 and PLDIME_01297 and PLDIME_01298 and PLDIME_01299) or (PLDIME_01293 and PLDIME_01296 and PLDIME_01297 and PLDIME_01298 and PLDIME_01299) or (PLDIME_01295 and PLDIME_01296 and PLDIME_01297 and PLDIME_01298 and PLDIME_01299)

24. L Glycinilphenylalanin  Gly Phe  transport via ABC system  periplasm
   ATP [cytosol] + Glycylphenylalanine [periplasm] + H2O [cytosol] -> ADP [cytosol] + Glycylphenylalanine [cytosol] + H+ [cytosol] + Phosphate [cytosol]
   Genes: (PLDIME_01292 and PLDIME_01296 and PLDIME_01297 and PLDIME_01298 and PLDIME_01299) or (PLDIME_01293 and PLDIME_01296 and PLDIME_01297 and PLDIME_01298 and PLDIME_01299) or (PLDIME_01295 and PLDIME_01296 and PLDIME_01297 and PLDIME_01298 and PLDIME_01299)

25. L Glycinylserine  Gly Ser  transport via ABC system  periplasm
   ATP [cytosol] + L glycinylserine [periplasm] + H2O [cytosol] -> ADP [cytosol] + L glycinylserine [cytosol] + H+ [cytosol] + Phosphate [cytosol]
   Genes: (PLDIME_01292 and PLDIME_01296 and PLDIME_01297 and PLDIME_01298 and PLDIME_01299) or (PLDIME_01293 and PLDIME_01296 and PLDIME_01297 and PLDIME_01298 and PLDIME_01299) or (PLDIME_01295 and PLDIME_01296 and PLDIME_01297 and PLDIME_01298 and PLDIME_01299)

26. L Histidinylglycine  His Gly  transport via ABC system  periplasm
   ATP [cytosol] + H2O [cytosol] + L histidinylglycine [periplasm] -> ADP [cytosol] + H+ [cytosol] + L histidinylglycine [cytosol] + Phosphate [cytosol]
   Genes: (PLDIME_01292 and PLDIME_01296 and PLDIME_01297 and PLDIME_01298 and PLDIME_01299) or (PLDIME_01293 and PLDIME_01296 and PLDIME_01297 and PLDIME_01298 and PLDIME_01299) or (PLDIME_01295 and PLDIME_01296 and PLDIME_01297 and PLDIME_01298 and PLDIME_01299)

27. L Histidinylhistidine  His His  transport via ABC system  periplasm
   ATP [cytosol] + H2O [cytosol] + L histidinylhistidine [periplasm] -> ADP [cytosol] + H+ [cytosol] + L histidinylhistidine [cytosol] + Phosphate [cytosol]
   Genes: (PLDIME_01292 and PLDIME_01296 and PLDIME_01297 and PLDIME_01298 and PLDIME_01299) or (PLDIME_01293 and PLDIME_01296 and PLDIME_01297 and PLDIME_01298 and PLDIME_01299) or (PLDIME_01295 and PLDIME_01296 and PLDIME_01297 and PLDIME_01298 and PLDIME_01299)

28. L leucylleucine  leuleu  transport via ABC system  periplasm
   ATP [cytosol] + H2O [cytosol] + Leucylleucine [periplasm] -> ADP [cytosol] + H+ [cytosol] + Leucylleucine [cytosol] + Phosphate [cytosol]
   Genes: (PLDIME_01292 and PLDIME_01296 and PLDIME_01297 and PLDIME_01298 and PLDIME_01299) or (PLDIME_01293 and PLDIME_01296 and PLDIME_01297 and PLDIME_01298 and PLDIME_01299) or (PLDIME_01295 and PLDIME_01296 and PLDIME_01297 and PLDIME_01298 and PLDIME_01299)

29. Phenylacetaldehyde transport via ABC system  periplasm
   ATP [cytosol] + H2O [cytosol] + Phenylacetaldehyde [periplasm] -> ADP [cytosol] + H+ [cytosol] + Phenylacetaldehyde [cytosol] + Phosphate [cytosol]
   Genes: PLDIME_03992 or (PLDIME_05561 and PLDIME_05564)

30. Phenylethylethanol abc transporter
   ATP [cytosol] + H2O [cytosol] + Phenylethyl alcohol [periplasm] -> ADP [cytosol] + H+ [cytosol] + Phenylethyl alcohol [cytosol] + Phosphate [cytosol]
   Genes: PLDIME_05561 and PLDIME_05564

31. Phenyl ethylamine transport via ABC system  periplasm
   ATP [cytosol] + H2O [cytosol] + Phenethylamine [periplasm] -> ADP [cytosol] + H+ [cytosol] + Phenethylamine [cytosol] + Phosphate [cytosol]
   Genes: PLDIME_03992

32. Phosphate transport via ABC system  uptake  periplasm
   ATP [cytosol] + H2O [cytosol] + Diphosphate [periplasm] -> ADP [cytosol] + H+ [cytosol] + Phosphate [cytosol] + Diphosphate [cytosol]
   Genes: PLDIME_02240 and PLDIME_02241 and PLDIME_02242 and PLDIME_02243

33. Siroheme transport via ABC system  periplasm to cytosol
   ATP [cytosol] + H2O [cytosol] + Siroheme [periplasm] -> ADP [cytosol] + H+ [cytosol] + Phosphate [cytosol] + Siroheme [cytosol]
   Genes: PLDIME_03148 and PLDIME_03149 and PLDIME_03150 and PLDIME_03151

34. Urea transport via ABC system (periplasm)
   ATP [cytosol] + H2O [cytosol] + Urea [periplasm] -> ADP [cytosol] + H+ [cytosol] + Phosphate [cytosol] + Urea [cytosol]
   Genes: (PLDIME_01775 and PLDIME_04166) or (PLDIME_01531 and PLDIME_01532 and PLDIME_01533 and PLDIME_01534 and PLDIME_01535)

35. Pentanesulfonate transport via ABC system  periplasm
   ATP [cytosol] + H2O [cytosol] + Pentanesulfonate [periplasm] -> ADP [cytosol] + H+ [cytosol] + Pentanesulfonate [cytosol] + Phosphate [cytosol]
   Genes: (PLDIME_01929 and PLDIME_01930 and PLDIME_01931) or (PLDIME_02452 and PLDIME_02454 and PLDIME_02455)

Genes: PLDIME_00182, PLDIME_00184, PLDIME_00830, PLDIME_00831, PLDIME_00832, PLDIME_00833, PLDIME_00834, PLDIME_01292, PLDIME_01296, PLDIME_01297, PLDIME_01298, PLDIME_01299, PLDIME_01293, PLDIME_01295, PLDIME_02122, PLDIME_02123, PLDIME_01302, PLDIME_01303, PLDIME_01305, PLDIME_01304, PLDIME_00210, PLDIME_01784, PLDIME_01857, PLDIME_01858, PLDIME_01859, PLDIME_01860, PLDIME_03645, PLDIME_03646, PLDIME_03647, PLDIME_03649, PLDIME_02655, PLDIME_02656, PLDIME_02657, PLDIME_01929, PLDIME_01930, PLDIME_01931, PLDIME_02452, PLDIME_02454, PLDIME_02455, PLDIME_01569, PLDIME_01570, PLDIME_01571, PLDIME_01572, PLDIME_01573, PLDIME_03992, PLDIME_05561, PLDIME_05564, PLDIME_02240, PLDIME_02241, PLDIME_02242, PLDIME_02243, PLDIME_03148, PLDIME_03149, PLDIME_03150, PLDIME_03151, PLDIME_01775, PLDIME_04166, PLDIME_01531, PLDIME_01532, PLDIME_01533, PLDIME_01534, PLDIME_01535